Cell wall biosynthesis in Pseudomonas psychrophila HA 4
Subsystem of AGORA2 Pseudomonas psychrophila HA 4, a genome-scale metabolic model of Pseudomonas psychrophila HA 4, version 2.01. It holds 22 reactions and 19 genes.
Reactions are grouped by the subsystem they have in other AGORA2 strains.

reaction | equation | compartment | EC | gene rule | PMID
Ethanolamine ammonia-lyase | Ethanolamine -> Acetaldehyde + Ammonium | cytoplasm | 4.3.1.7 | B347_RS0122825 or B347_RS0122830 | -
glucosamine-1-phosphate N-acetyltransferase | Acetyl-CoA + D-Glucosamine 1-phosphate -> N-Acetyl-D-glucosamine 1-phosphate + CoA + H+ | cytoplasm | 2.3.1.157 | B347_RS0107650 and B347_RS0107650 | -
glutamine synthetase (uaaAgld) | ATP + Ammonium + Undecaprenyl-diphospho-N-acetylmuramoyl-(N-acetylglucosamine)-L-alanyl-D-glutamyl-L-lysyl-D-alanyl-D-alanine -> ADP + H+ + phosphate + Undecaprenyl-diphospho-N-acetylmuramoyl-(N-acetylglucosamine)-L-alanyl-D-glutaminyl-L-lysyl-D-alanyl-D-alanine | cytoplasm | 6.3.1.2 | B347_RS0121370 | -
Hexadecanoyl(palmitoyl)-glycerol-3-phosphate O-acyltransferase | Glycerol 3-phosphate + fa6coa,Iso-C16:0 CoA Isohexadecanoyl-CoA <-> 1-hexadecanoyl-sn-glycerol 3-phosphate + CoA | cytoplasm | - | B347_RS0120710 or (B347_RS0111350 and B347_RS0118935) | -
phosphoglucosamine mutase | D-Glucosamine 1-phosphate <-> D-Glucosamine 6-phosphate | cytoplasm | 5.4.2.10 | B347_RS0114440 | -
Stearoyl-glycerol-3-phosphate O-acyltransferase | Glycerol 3-phosphate + Stearoyl-CoA (n-C18:0CoA) -> 1-octadecanoyl-sn-glycerol 3-phosphate + CoA | cytoplasm | - | B347_RS0120710 or (B347_RS0118935 and B347_RS0111350) | -
Tetradecanoyl-CoA(myristoyl)-glycerol-3-phosphate O-acyltransferase | Glycerol 3-phosphate + Tetradecanoyl-CoA (n-C14:0CoA) <-> 1-tetradecanoyl-sn-glycerol 3-phosphate + CoA | cytoplasm | - | B347_RS0120710 or (B347_RS0111350 and B347_RS0118935) | -
DTDP-4-Dehydrorhamnose 3, 5-Epimerase | dTDP-4-dehydro-6-deoxy-alpha-D-glucose(2-) -> dTDP-4-dehydro-6-deoxy-L-mannose(2-) | cytoplasm | 5.1.3.13 | B347_RS0122990 | -
UDP-N-acetylenolpyruvoylglucosamine reductase | H+ + NADPH + UDP-N-acetyl-3-O-(1-carboxyvinyl)-D-glucosamine -> NADP+ + UDP-N-acetylmuramate | cytoplasm | 1.1.1.158 | B347_RS0119140 | -
UDP-N-acetylmuramoyl-L-alanine synthetase | L-alanine + ATP + UDP-N-acetylmuramate -> ADP + H+ + phosphate + UDP-N-acetylmuramoyl-L-alanine | cytoplasm | 6.3.2.8 | B347_RS0104955 | -
UDP-N-acetylmuramoyl-L-alanyl-D-glutamate synthetase | ATP + D-Glutamate + UDP-N-acetylmuramoyl-L-alanine -> ADP + H+ + phosphate + UDP-N-acetylmuramoyl-L-alanyl-D-glutamate | cytoplasm | 6.3.2.9 | B347_RS0104940 | -
UDP-N-acetylmuramoyl-L-alanyl-D-glutamyl-meso-2,6-diaminopimelate synthetase | meso-2,6-Diaminoheptanedioate + ATP + UDP-N-acetylmuramoyl-L-alanyl-D-glutamate -> ADP + H+ + phosphate + UDP-N-acetylmuramoyl-L-alanyl-D-gamma-glutamyl-meso-2,6-diaminopimelate | cytoplasm | 6.3.2.13 | B347_RS0104925 | -
UDP-N-acetylmuramoyl-L-alanyl-D-glutamyl-meso-2,6-diaminopimeloyl-D-alanyl-D-alanine synthetase | D-Alanyl-D-alanine + ATP + UDP-N-acetylmuramoyl-L-alanyl-D-gamma-glutamyl-meso-2,6-diaminopimelate -> ADP + H+ + phosphate + UDP-N-acetylmuramoyl-L-alanyl-D-glutamyl-meso-2,6-diaminopimeloyl-D-alanyl-D-alanine | cytoplasm | 6.3.2.15 | - | -
phospho-N-acetylmuramoyl-pentapeptide-transferase (meso-2,6-diaminopimelate) | Undecaprenyl phosphate + UDP-N-acetylmuramoyl-L-alanyl-D-glutamyl-meso-2,6-diaminopimeloyl-D-alanyl-D-alanine -> Undecaprenyl-diphospho-N-acetylmuramoyl-L-alanyl-D-glutamyl-meso-2,6-diaminopimeloyl-D-alanyl-D-alanine + UMP | cytoplasm | 2.7.8.13 | B347_RS0104935 | -
UDP-N-acetylglucosamine-N-acetylmuramyl-(pentapeptide)pyrophosphoryl-undecaprenol N-acetylglucosamine transferase | UDP-N-acetyl-alpha-D-glucosamine(2-) + Undecaprenyl-diphospho-N-acetylmuramoyl-L-alanyl-D-glutamyl-meso-2,6-diaminopimeloyl-D-alanyl-D-alanine -> H+ + Undecaprenyl-diphospho-N-acetylmuramoyl-(N-acetylglucosamine)-L-ala-D-glu-meso-2,6-diaminopimeloyl-D-ala-D-ala + UDP | cytoplasm | 2.4.1.227 | B347_RS0104950 | -
glutamine synthetase (uaagmda) | ATP + Ammonium + Undecaprenyl-diphospho-N-acetylmuramoyl-(N-acetylglucosamine)-L-ala-D-glu-meso-2,6-diaminopimeloyl-D-ala-D-ala -> ADP + H+ + phosphate + Undecaprenyl-diphospho-N-acetylmuramoyl-(N-acetylglucosamine)-L-alanyl-D-glutaminyl-meso-2,6-diaminopimeloyl-D-alanyl-D-alanine | cytoplasm | 6.3.1.2 | B347_RS0121370 | -
Peptidoglycan subunit synthesis | Peptidoglycan polymer (n-1 subunits) + H+ + Undecaprenyl-diphospho-N-acetylmuramoyl-(N-acetylglucosamine)-L-ala-D-glu-meso-2,6-diaminopimeloyl-D-ala-D-ala -> Peptidoglycan polymer (n subunits) + CO2 + Undecaprenyl diphosphate | cytoplasm | - | B347_RS0114265 or B347_RS0123935 | -
undecaprenyl-diphosphatase | H2O + Undecaprenyl diphosphate -> H+ + phosphate + Undecaprenyl phosphate | cytoplasm | 3.6.1.27 | B347_RS0106960 | -
phospho-N-acetylmuramoyl-pentapeptide-transferase (gamma-glutamate) | UDP-N-acetylmuramoyl-L-alanyl-gamma-D-glutamyl-L-lysyl-D-alanyl-D-alanine + Undecaprenyl phosphate -> Undecaprenyl-diphospho-N-acetylmuramoyl-L-alanyl-gamma-D-glutamyl-L-lysyl-D-alanyl-D-alanine + UMP | cytoplasm | 2.7.8.13 | B347_RS0104935 | -
UDP-N-acetylglucosamine-N-acetylmuramyl-(pentapeptide)pyrophosphoryl-undecaprenol N-acetylglucosamine transferase | Undecaprenyl-diphospho-N-acetylmuramoyl-L-alanyl-gamma-D-glutamyl-L-lysyl-D-alanyl-D-alanine + UDP-N-acetyl-alpha-D-glucosamine(2-) -> H+ + Undecaprenyl-diphospho-N-acetylmuramoyl-(N-acetylglucosamine)-L-alanyl-gamma-D-glutamyl-L-lysyl-D-alanyl-D-alanine + UDP | cytoplasm | 2.4.1.227 | B347_RS0104950 | -
glutamine synthetase (uaaGgla) | ATP + Ammonium + Undecaprenyl-diphospho-N-acetylmuramoyl-(N-acetylglucosamine)-L-alanyl-gamma-D-glutamyl-L-lysyl-D-alanyl-D-alanine -> ADP + H+ + phosphate + Undecaprenyl-diphospho-N-acetylmuramoyl-(N-acetylglucosamine)-L-alanyl-D-isoglutaminyl-L-lysyl-D-alanyl-D-alanine | cytoplasm | 6.3.1.2 | B347_RS0121370 | -
Undecaprenyl diphosphate synthase | Farnesyl diphosphate + 8 Isopentenyl diphosphate -> 8 Diphosphate + Undecaprenyl diphosphate | cytoplasm | 2.5.1.31 | B347_RS0120610 | -